Glycolysis/gluconeogenesis in Phocaeicola massiliensis
Subsystem of Bacteroides_massiliensis_B846dnLKV334 (opencobra/cobratoolbox), a genome-scale metabolic model of Phocaeicola massiliensis. It holds 27 reactions and 36 genes.

- ATP + CoA + acetate -> Acetyl-CoA + AMP + Diphosphate in the cytosol. acetyl-CoA synthetase (EC 6.2.1.1), encoded by 1121098.3.peg.1534.
- NAD+ + ethanol <-> H+ + NADH + acetaldehyde in the cytosol. alcohol dehydrogenase (ethanol) (EC 1.1.1.1, 1.1.1.71), encoded by g.29559.CDS.2285 or g.29559.CDS.2285.
- D-Glycerate 2-phosphate <-> H2O + Phosphoenolpyruvate in the cytosol. enolase (EC 4.2.1.11), encoded by 1121098.3.peg.1854.
- H+ + ADP + Phosphoenolpyruvate -> ATP + pyruvate in the cytosol. pyruvate kinase (EC 2.7.1.40), encoded by g.29559.CDS.3735 or g.29559.CDS.3854.
- ATP + phosphate + pyruvate -> H+ + AMP + Diphosphate + Phosphoenolpyruvate in the cytosol. Pyruvate,phosphate dikinase. (EC 2.7.9.1), encoded by g.29559.CDS.1762.
- H2O + ATP + pyruvate -> 2 H+ + phosphate + AMP + Phosphoenolpyruvate in the cytosol. phosphoenolpyruvate synthase (EC 2.7.9.2), encoded by g.29559.CDS.696.
- ATP + D-Fructose 1-phosphate -> H+ + ADP + D-Fructose 1,6-bisphosphate in the cytosol. fructose-1-phosphate kinase (EC 2.7.1.56), encoded by g.29559.CDS.818.
- D-Fructose 1,6-bisphosphate <-> Dihydroxyacetone phosphate + Glyceraldehyde 3-phosphate in the cytosol. fructose-bisphosphate aldolase (EC 4.1.2.13), encoded by 1121098.3.peg.3137 or 1121098.3.peg.3685 or 1121098.3.peg.44.
- Dihydroxyacetone phosphate <-> Glyceraldehyde 3-phosphate in the cytosol. triose-phosphate isomerase (EC 5.3.1.1), encoded by 1121098.3.peg.2455.
- phosphate + NAD+ + Glyceraldehyde 3-phosphate <-> H+ + NADH + 3-Phospho-D-glyceroyl phosphate in the cytosol. glyceraldehyde-3-phosphate dehydrogenase (EC 1.2.1.12, 1.2.1.59), encoded by 1121098.3.peg.1562.
- 3-Phospho-D-glyceroyl phosphate <-> H+ + 2,3-bisphosphonato-D-glycerate(5-) in the cytosol. Diphosphoglyceromutase (EC 5.4.2.4), encoded by g.29559.CDS.2786.
- ATP + 3-Phospho-D-glycerate <-> ADP + 3-Phospho-D-glyceroyl phosphate in the cytosol. phosphoglycerate kinase (EC 2.7.2.3), encoded by 1121098.3.peg.2181.
- H2O + D-Fructose 1,6-bisphosphate -> phosphate + D-Fructose 6-phosphate in the cytosol. fructose-bisphosphatase (EC 3.1.3.11), encoded by 1121098.3.peg.1821.
- beta-D-glucose 6-phosphate <-> D-Fructose 6-phosphate in the cytosol. beta-D-Glucose 6-phosphate ketol-isomerase (EC 5.3.1.9), encoded by g.29559.CDS.861.
- ATP + D-Fructose 6-phosphate -> H+ + ADP + D-Fructose 1,6-bisphosphate in the cytosol. phosphofructokinase (EC 2.7.1.11), encoded by 1121098.3.peg.3480 or 1121098.3.peg.3681 or 1121098.3.peg.90.
- Diphosphate + D-Fructose 6-phosphate -> H+ + phosphate + D-Fructose 1,6-bisphosphate in the cytosol. Pyrophosphate--fructose 6-phosphate 1-phosphotransferase, beta subunit (EC 2.7.1.90), encoded by 1121098.3.peg.338.
- D-Glucose 6-phosphate <-> D-Fructose 6-phosphate in the cytosol. glucose-6-phosphate isomerase (EC 5.3.1.9), encoded by 1121098.3.peg.464.
- beta D-glucose <-> D-glucose in the cytosol. aldose 1-epimerase (glucose), reversible, encoded by g.29559.CDS.69.
- ATP + D-glucose -> H+ + ADP + D-Glucose 6-phosphate in the cytosol. hexokinase (D-glucose:ATP) (EC 2.7.1.1, 2.7.1.2), encoded by 1121098.3.peg.193.
- D-Glucose 6-phosphate <-> beta-D-glucose 6-phosphate in the cytosol. alpha-D-Glucose 6-phosphate ketol-isomerase (EC 5.1.3.15, 5.3.1.9), encoded by g.29559.CDS.861.
- beta D-Glucose 1-phosphate <-> beta-D-glucose 6-phosphate in the cytosol. phosphoglucomutase, encoded by g.29559.CDS.738 or g.29559.CDS.738.
- D-Glucose 1-phosphate <-> D-Glucose 6-phosphate in the cytosol. phosphoglucomutase (EC 5.4.2.2, 5.4.2.5, 5.4.2.8), encoded by g.29559.CDS.1973 or g.29559.CDS.738.
- ATP + beta D-glucose -> H+ + ADP + beta-D-glucose 6-phosphate in the cytosol. ATPD-glucose 6-phosphotransferase, encoded by g.29559.CDS.263.
- NAD+ + dihydrolipoamide -> H+ + NADH + lipoamide in the cytosol. pyruvate dehydrogenase (dihydrolipoamide dehydrogenase), encoded by g.29559.CDS.3644 or g.29559.CDS.1369.
- GTP + Oxaloacetate -> CO2 + GDP + Phosphoenolpyruvate in the cytosol. Phosphoenolpyruvate carboxykinase (GTP), encoded by g.29559.CDS.255.
- ATP + D-Tagatose 6-phosphate -> H+ + ADP + D-Tagatose 1,6-biphosphate in the cytosol. Phosphofructokinase (EC 2.7.1.11, 2.7.1.144, 2.7.1.56), encoded by (g.29559.CDS.516 or g.29559.CDS.3442 or g.29559.CDS.3064) or g.29559.CDS.818.
- D-Glycerate 2-phosphate <-> 3-Phospho-D-glycerate in the cytosol. phosphoglycerate mutase (EC 5.4.2.1, 5.4.2.11, 5.4.2.12), encoded by 1121098.3.peg.2859 or 1121098.3.peg.3684 or 1121098.3.peg.45.